Histidine metabolism in Mitsuokella multacida DSM 20544
Subsystem of EMBL GEMs Mitsuokella multacida DSM 20544, a genome-scale metabolic model of Mitsuokella multacida DSM 20544. It holds 10 reactions and 10 genes.
The model file names no subsystems; reactions are grouped by the subsystem or pathway that their identifiers have in BiGG, VMH, KEGG or MetaCyc, so a group may be only a fragment of its pathway.

1. Phosphoribosylpyrophosphate synthetase, EC 2.7.6.1
   ATP + Alpha-D-Ribose 5-phosphate ⇌ AMP + H+ + 5-Phospho-alpha-D-ribose 1-diphosphate  (cytosol)
   Genes: MITSMUL_RS09885 [WP_036378525_1]

2. ATP phosphoribosyltransferase, EC 2.4.2.17
   ATP + 5-Phospho-alpha-D-ribose 1-diphosphate → Diphosphate + 1-(5-Phosphoribosyl)-ATP  (cytosol)
   Genes: hisG [WP_005840127_1]

3. Phosphoribosyl-ATP pyrophosphatase, EC 3.6.1.31
   H2O + 1-(5-Phosphoribosyl)-ATP → H+ + Diphosphate + 1-(5-Phosphoribosyl)-AMP  (cytosol)
   Genes: hisIE [WP_005840115_1]

4. Phosphoribosyl-AMP cyclohydrolase, EC 3.5.4.19
   H2O + 1-(5-Phosphoribosyl)-AMP → 1-(5-Phosphoribosyl)-5-[(5-phosphoribosylamino)methylideneamino]imidazole-4-carboxamide  (cytosol)
   Genes: hisIE [WP_005840115_1]

5. 1-(5-phosphoribosyl)-5-[(5-phosphoribosylamino)methylideneamino)imidazole-4-carboxamide isomerase, EC 5.3.1.16
   1-(5-Phosphoribosyl)-5-[(5-phosphoribosylamino)methylideneamino]imidazole-4-carboxamide ⇌ 5-[(5-phospho-1-deoxyribulos-1-ylamino)methylideneamino]-1-(5-phosphoribosyl)imidazole-4-carboxamide  (cytosol)
   Genes: hisA [WP_005840118_1]

6. Imidazole-glycerol-3-phosphate synthase, EC 4.1.3.-
   L-Glutamine + 5-[(5-phospho-1-deoxyribulos-1-ylamino)methylideneamino]-1-(5-phosphoribosyl)imidazole-4-carboxamide → 5-Amino-1-(5-Phospho-D-ribosyl)imidazole-4-carboxamide + D-erythro-1-(Imidazol-4-yl)glycerol 3-phosphate + L-Glutamate + H+  (cytosol)
   Genes: hisH [WP_005840120_1] or (hisF [WP_005840116_1] and hisH [WP_005840120_1])

7. Imidazoleglycerol-phosphate dehydratase, EC 4.2.1.19
   D-erythro-1-(Imidazol-4-yl)glycerol 3-phosphate → H2O + 3-(Imidazol-4-yl)-2-oxopropyl phosphate  (cytosol)
   Genes: hisB [WP_005840121_1]

8. Histidinol-phosphate transaminase, EC 2.6.1.9
   L-Glutamate + 3-(Imidazol-4-yl)-2-oxopropyl phosphate → 2-Oxoglutarate + L-Histidinol phosphate  (cytosol)
   Genes: hisC [WP_005840123_1]

9. Histidinol-phosphatase, EC 3.1.3.15
   H2O + L-Histidinol phosphate → L-Histidinol + Phosphate  (cytosol)
   Genes: MITSMUL_RS06400 [WP_005841053_1]

10. Histidinol dehydrogenase, EC 1.1.1.23
   H2O + L-Histidinol + 2 NAD+ → 3 H+ + L-Histidine + 2 NADH  (cytosol)
   Genes: hisD [WP_005840125_1]